Terpenoid backbone biosynthesis - Helicobacter pylori BM012S
KEGG pathway hez00900
Organism: Helicobacter pylori BM012S (Prokaryotes > Bacteria > Campylobacterota > Helicobacter)
Derived from the reference map by orthology, which does not show that the pathway is active here.
Class: Metabolism > Metabolism of terpenoids and polyketides

[C5 isoprenoid biosynthesis, non-mevalonate pathway (module M00096, partly present)]
1) D-Glyceraldehyde 3-phosphate + Pyruvate <=> 1-Deoxy-D-xylulose 5-phosphate. Pyruvate + D-Glyceraldehyde 3-phosphate <=> 1-Deoxy-D-xylulose 5-phosphate + CO2 (R05636, EC 2.2.1.7). Catalysed by 1-deoxy-D-xylulose-5-phosphate synthase: U064_1305.
2) 1-Deoxy-D-xylulose 5-phosphate => 2-C-Methyl-D-erythritol 4-phosphate. 2-C-Methyl-D-erythritol 4-phosphate + NADP+ <=> 1-Deoxy-D-xylulose 5-phosphate + NADPH + H+ (R05688, EC 1.1.1.267). Catalysed by 1-deoxy-D-xylulose-5-phosphate reductoisomerase: U064_0558.
3) 2-C-Methyl-D-erythritol 4-phosphate => 4-(Cytidine 5'-diphospho)-2-C-methyl-D-erythritol. 2-C-Methyl-D-erythritol 4-phosphate + CTP <=> 4-(Cytidine 5'-diphospho)-2-C-methyl-D-erythritol + Diphosphate (R05633, EC 2.7.7.60). Catalysed by 2-C-methyl-D-erythritol 4-phosphate cytidylyltransferase / 2-C-methyl-D-erythritol 2,4-cyclodiphosphate synthase: U064_1228.
4) 4-(Cytidine 5'-diphospho)-2-C-methyl-D-erythritol => 2-Phospho-4-(cytidine 5'-diphospho)-2-C-methyl-D-erythritol. 4-(Cytidine 5'-diphospho)-2-C-methyl-D-erythritol + ATP <=> 2-Phospho-4-(cytidine 5'-diphospho)-2-C-methyl-D-erythritol + ADP (R05634, EC 2.7.1.148). Catalysed by 4-diphosphocytidyl-2-C-methyl-D-erythritol kinase: U064_1469.
5) 2-Phospho-4-(cytidine 5'-diphospho)-2-C-methyl-D-erythritol => 2-C-Methyl-D-erythritol 2,4-cyclodiphosphate. 2-Phospho-4-(cytidine 5'-diphospho)-2-C-methyl-D-erythritol <=> 2-C-Methyl-D-erythritol 2,4-cyclodiphosphate + CMP (R05637, EC 4.6.1.12). Catalysed by 2-C-methyl-D-erythritol 4-phosphate cytidylyltransferase / 2-C-methyl-D-erythritol 2,4-cyclodiphosphate synthase: U064_1228.
6) 2-C-Methyl-D-erythritol 2,4-cyclodiphosphate => 1-Hydroxy-2-methyl-2-butenyl 4-diphosphate. 2-C-Methyl-D-erythritol 2,4-cyclodiphosphate + 2 Reduced ferredoxin <=> 1-Hydroxy-2-methyl-2-butenyl 4-diphosphate + H2O + 2 Oxidized ferredoxin (R08689, EC 1.17.7.1). Catalysed by (E)-4-hydroxy-3-methylbut-2-enyl-diphosphate synthase: U064_0933. Alternatively: 1-Hydroxy-2-methyl-2-butenyl 4-diphosphate + H2O + Oxidized flavodoxin <=> 2-C-Methyl-D-erythritol 2,4-cyclodiphosphate + Reduced flavodoxin (R10859, EC 1.17.7.3). Catalysed by (E)-4-hydroxy-3-methylbut-2-enyl-diphosphate synthase: U064_0933.
7) 1-Hydroxy-2-methyl-2-butenyl 4-diphosphate => Isopentenyl diphosphate. 1-Hydroxy-2-methyl-2-butenyl 4-diphosphate + 2 Reduced ferredoxin + 2 H+ <=> Isopentenyl diphosphate + 2 Oxidized ferredoxin + H2O (R05884, EC 1.17.7.4). Catalysed by 4-hydroxy-3-methylbut-2-en-1-yl diphosphate reductase: U064_1371.
8) Isopentenyl diphosphate <=> Dimethylallyl diphosphate. Reaction R01123. No gene is listed for this step.

[C10-C20 isoprenoid biosynthesis, bacteria (module M00364, partly present)]
1) Dimethylallyl diphosphate + Isopentenyl diphosphate => Geranyl diphosphate. Dimethylallyl diphosphate + Isopentenyl diphosphate <=> Diphosphate + Geranyl diphosphate (R01658, EC 2.5.1.1). Catalysed by farnesyl diphosphate synthase: U064_0749.
2) Geranyl diphosphate + Isopentenyl diphosphate => trans,trans-Farnesyl diphosphate. Geranyl diphosphate + Isopentenyl diphosphate <=> Diphosphate + trans,trans-Farnesyl diphosphate (R02003, EC 2.5.1.10). Catalysed by farnesyl diphosphate synthase: U064_0749.
3) trans,trans-Farnesyl diphosphate + Isopentenyl diphosphate => Geranylgeranyl diphosphate. Reaction R02061. No gene is listed for this step.

[Further reactions]
Acetyl-CoA <=> Acetoacetyl-CoA. 2 Acetyl-CoA <=> CoA + Acetoacetyl-CoA (R00238, EC 2.3.1.9). Catalysed by acetyl-CoA C-acetyltransferase: U064_0998.
trans-Anhydromevalonate 5-phosphate => Isopentenyl phosphate. trans-Anhydromevalonate 5-phosphate <=> Isopentenyl phosphate + CO2 (R12895, EC 4.1.1.126). Catalysed by flavin prenyltransferase: U064_1502.
1-Hydroxy-2-methyl-2-butenyl 4-diphosphate => Dimethylallyl diphosphate. Dimethylallyl diphosphate + 2 Oxidized ferredoxin + H2O <=> 1-Hydroxy-2-methyl-2-butenyl 4-diphosphate + 2 Reduced ferredoxin + 2 H+ (R08210, EC 1.17.7.4). Catalysed by 4-hydroxy-3-methylbut-2-en-1-yl diphosphate reductase: U064_1371.
trans,trans-Farnesyl diphosphate => di-trans,poly-cis-Undecaprenyl diphosphate. trans,trans-Farnesyl diphosphate + 8 Isopentenyl diphosphate <=> di-trans,poly-cis-Undecaprenyl diphosphate + 8 Diphosphate (R06447, EC 2.5.1.31). Catalysed by undecaprenyl diphosphate synthase: U064_0126.
trans,trans-Farnesyl diphosphate => all-trans-Octaprenyl diphosphate. trans,trans-Farnesyl diphosphate + 5 Isopentenyl diphosphate <=> all-trans-Octaprenyl diphosphate + 5 Diphosphate (R09248, EC 2.5.1.90). Catalysed by octaprenyl-diphosphate synthase: U064_0583.
